# RNA polymerase - Sphingorhabdus sp. M41
KEGG pathway sphg03020
Organism: Sphingorhabdus sp. M41 (Prokaryotes > Bacteria > Alphaproteobacteria > Sphingorhabdus)
Derived from the reference map by orthology, which does not show that the pathway is active here.
Class: Genetic Information Processing > Transcription

## Genes
  AZE99_01810: DNA-directed RNA polymerase subunit beta [K03043; EC 2.7.7.6]
  AZE99_01805: DNA-directed RNA polymerase subunit beta' [K03046; EC 2.7.7.6]
  AZE99_04360: DNA-directed RNA polymerase subunit alpha [K03040; EC 2.7.7.6]
  AZE99_11495: DNA-directed RNA polymerase subunit omega [K03060; EC 2.7.7.6]
